One subsystem of AGORA2 Clostridiaceae nov ERR2221146, a genome-scale metabolic model of Clostridiaceae nov ERR2221146, version 2.01: 10 reactions and 15 genes.

1. 3-deoxy-D-arabino-heptulosonate 7-phosphate synthetase, EC 4.1.2.15
   D-Erythrose 4-phosphate + Water + Phosphoenolpyruvate → 2-Dehydro-3-deoxy-D-arabino-heptonate 7-phosphate + hydrogenphosphate  (cytosol)
   Genes: (ERR2221146.contigs.RAST.CDS.2928 or ERR2221146.contigs.RAST.CDS.2944) and unknown gene and ERR2221146.contigs.RAST.CDS.2548

2. 3-dehydroquinate synthase, EC 4.2.3.4
   2-Dehydro-3-deoxy-D-arabino-heptonate 7-phosphate → 3-Dehydroquinate + hydrogenphosphate  (cytosol)
   Genes: ERR2221146.contigs.RAST.CDS.2943

3. 3-dehydroquinate dehydratase, irreversible, EC 4.2.1.10
   3-Dehydroquinate → 3-Dehydroshikimate + Water  (cytosol)
   Genes: ERR2221146.contigs.RAST.CDS.2929

4. shikimate dehydrogenase, EC 1.1.1.25
   3-Dehydroshikimate + proton + Nicotinamide adenine dinucleotide phosphate - reduced ⇌ Nicotinamide adenine dinucleotide phosphate + Shikimate  (cytosol)
   Genes: ERR2221146.contigs.RAST.CDS.2939 or ERR2221146.contigs.RAST.CDS.2933

5. shikimate kinase, EC 2.7.1.71
   ATP + Shikimate → ADP + proton + Shikimate 5-phosphate  (cytosol)
   Genes: ERR2221146.contigs.RAST.CDS.2938

6. 3-phosphoshikimate 1-carboxyvinyltransferase, EC 2.5.1.19
   Phosphoenolpyruvate + Shikimate 5-phosphate ⇌ 5-O-(1-Carboxyvinyl)-3-phosphoshikimate + hydrogenphosphate  (cytosol)
   Genes: ERR2221146.contigs.RAST.CDS.2942

7. chorismate synthase, EC 4.2.3.5
   5-O-(1-Carboxyvinyl)-3-phosphoshikimate → chorismate + hydrogenphosphate  (cytosol)
   Genes: ERR2221146.contigs.RAST.CDS.2941

8. L-arogenate:2-oxoglutarate aminotransferase, EC 2.6.1.57
   L-Arogenate + Oxaloacetate ⇌ L-aspartate + Prephenate  (cytosol)
   Genes: ERR2221146.contigs.RAST.CDS.3223

9. prephenate dehydratase, EC 4.2.1.51
   proton + Prephenate → Carbon dioxide + Water + keto-phenylpyruvate  (cytosol)
   Genes: ERR2221146.contigs.RAST.CDS.2940

10. Phenylalanine Transaminase, EC 2.6.1.1, 2.6.1.42, 2.6.1.5, 2.6.1.57, 2.6.1.58, 2.6.1.9
   2-Oxoglutarate + L-phenylalanine ⇌ L-glutamate + keto-phenylpyruvate  (cytosol)
   Genes: ERR2221146.contigs.RAST.CDS.3223 or ((ERR2221146.contigs.RAST.CDS.1965 or ERR2221146.contigs.RAST.CDS.2258 or ERR2221146.contigs.RAST.CDS.3346) and unknown gene)

Genes: ERR2221146.contigs.RAST.CDS.2941, ERR2221146.contigs.RAST.CDS.2928, ERR2221146.contigs.RAST.CDS.2944, ERR2221146.contigs.RAST.CDS.2548, ERR2221146.contigs.RAST.CDS.2943, ERR2221146.contigs.RAST.CDS.2929, ERR2221146.contigs.RAST.CDS.3223, ERR2221146.contigs.RAST.CDS.1965, ERR2221146.contigs.RAST.CDS.2258, ERR2221146.contigs.RAST.CDS.3346, ERR2221146.contigs.RAST.CDS.2940, ERR2221146.contigs.RAST.CDS.2942, ERR2221146.contigs.RAST.CDS.2939, ERR2221146.contigs.RAST.CDS.2933, ERR2221146.contigs.RAST.CDS.2938

Subsystem: Phenylalanine metabolism